One subsystem of outputA (diCenzo-GC/Tn-Core), a genome-scale metabolic model of an organism or community that the file does not name: 30 reactions and 11 genes.
The model file names no subsystems; reactions are grouped by the subsystem or pathway that their identifiers have in BiGG, VMH, KEGG or MetaCyc, so a group may be only a fragment of its pathway.

- D-3-Hydroxyhexanoyl-[acp] ⇌ H2O + (2E)-Hexenoyl-[acp] in the cytosol. (3R)-3-Hydroxybutanoyl-[acyl-carrier-protein] hydro-lyase (EC 2.3.1.85, 2.3.1.86, 4.2.1.58), encoded by smc02092 or smc00328.
- H+ + NADH + (2E)-Hexenoyl-[acp] → NAD + Hexanoyl-ACP in the cytosol. Hexanoyl-[acyl-carrier protein]:malonyl-CoA (EC 1.3.1.9, 2.3.1.86), encoded by smc00005 or smc00326.
- H+ + Malonyl-acyl-carrierprotein- + Hexanoyl-ACP → CO2 + ACP + 3-oxooctanoyl-acp in the cytosol. hexanoyl-[acyl-carrier protein]:malonyl-[acyl-carrier-protein] (EC 2.3.1.179, 2.3.1.180, 2.3.1.41), encoded by (smc01785 and (smc00574 or smc04273 or smc04275)) or smc00327.
- NADP + (R)-3-Hydroxyoctanoyl-[acyl-carrier protein] ⇌ H+ + NADPH + 3-oxooctanoyl-acp in the cytosol. (3R)-3-Hydroxyoctanoyl-[acyl-carrier-protein]:NADP+ oxidoreductase (EC 1.1.1.100, 2.3.1.85, 2.3.1.86), encoded by smc00572.
- H+ + Malonyl-acyl-carrierprotein- + Dodecanoyl-ACP ⇌ CO2 + ACP + 3-oxotetradecanoyl-acp in the cytosol. dodecanoyl-[acyl-carrier-protein]:malonyl-[acyl-carrier-protein] (EC 2.3.1.179, 2.3.1.180, 2.3.1.41), encoded by (smc01785 and (smc00574 or smc04273 or smc04275)) or smc00327.
- NADP + HMA ⇌ H+ + NADPH + 3-oxotetradecanoyl-acp in the cytosol. (3R)-3-Hydroxytetradecanoyl-[acyl-carrier-protein]:NADP+ (EC 1.1.1.100, 2.3.1.85, 2.3.1.86), encoded by smc00572.
- Acetyl-CoA + ACP ⇌ CoA + Acetyl-ACP in the cytosol. acetyl-CoA:[acyl-carrier-protein] S-acetyltransferase (EC 2.3.1.179, 2.3.1.180, 2.3.1.38), encoded by (smc01785 and (smc00574 or smc04273 or smc04275)) or smc00327.
- H+ + Malonyl-acyl-carrierprotein- + Acetyl-ACP ⇌ CO2 + ACP + Acetoacetyl-ACP in the cytosol. Acyl-[acyl-carrier-protein]:malonyl-[acyl-carrier-protein] (EC 2.3.1.179, 2.3.1.180, 2.3.1.41), encoded by (smc01785 and (smc00574 or smc04273 or smc04275)) or smc00327.
- NADP + (R)-3-Hydroxybutanoyl-[acyl-carrier protein] ⇌ H+ + NADPH + Acetoacetyl-ACP in the cytosol. (3R)-3-Hydroxybutanoyl-[acyl-carrier protein]:NADP+ oxidoreductase (EC 1.1.1.100, 2.3.1.85, 2.3.1.86), encoded by smc00572.
- ACP + Malonyl-CoA ⇌ CoA + Malonyl-acyl-carrierprotein- in the cytosol. malonyl-ACP:[acyl-carrier-protein] transferase (EC 2.3.1.39, 2.3.1.85, 2.3.1.86), encoded by smc00571.
- H+ + Malonyl-acyl-carrierprotein- + Butyryl-ACP → CO2 + ACP + 3-Oxohexanoyl-[acp] in the cytosol. butyryl-[acyl-carrier protein]:malonyl-[acyl-carrier-protein] (EC 2.3.1.179, 2.3.1.180, 2.3.1.41), encoded by (smc01785 and (smc00574 or smc04273 or smc04275)) or smc00327.
- NADP + D-3-Hydroxyhexanoyl-[acp] ⇌ H+ + NADPH + 3-Oxohexanoyl-[acp] in the cytosol. (3R)-3-Hydroxyhexanoyl-[acyl-carrier-protein]:NADP+ oxidoreductase (EC 1.1.1.100, 2.3.1.85, 2.3.1.86), encoded by smc00572.
- H+ + Malonyl-acyl-carrierprotein- + Decanoyl-ACP → CO2 + ACP + 3-oxododecanoyl-acp in the cytosol. Decanoyl-[acyl-carrier protein]:malonyl-[acyl-carrier-protein] (EC 2.3.1.179, 2.3.1.180, 2.3.1.41), encoded by (smc01785 and (smc00574 or smc04273 or smc04275)) or smc00327.
- NADP + D-3-Hydroxydodecanoyl-[acp] ⇌ H+ + NADPH + 3-oxododecanoyl-acp in the cytosol. (3R)-3-Hydroxydodecanoyl-[acyl-carrier-protein]:NADP+ oxidoreductase (EC 1.1.1.100, 2.3.1.85, 2.3.1.86), encoded by smc00572.
- H+ + Malonyl-acyl-carrierprotein- + Myristoyl-ACP → CO2 + ACP + 3-oxohexadecanoyl-acp in the cytosol. Tetradecanoyl-[acyl-carrier protein]:malonyl-[acyl-carrier-protein] (EC 2.3.1.179, 2.3.1.180, 2.3.1.41), encoded by (smc01785 and (smc00574 or smc04273 or smc04275)) or smc00327.
- NADP + R-3-hydroxypalmitoyl-acyl-carrierprotein- ⇌ H+ + NADPH + 3-oxohexadecanoyl-acp in the cytosol. (3R)-3-Hydroxypalmitoyl-[acyl-carrier-protein]:NADP+ oxidoreductase (EC 1.1.1.100, 2.3.1.85, 2.3.1.86), encoded by smc00572.
- H+ + Malonyl-acyl-carrierprotein- + Octanoyl-ACP → CO2 + ACP + 3-oxodecanoyl-acp in the cytosol. Octanoyl-[acyl-carrier protein]:malonyl-[acyl-carrier-protein] (EC 2.3.1.179, 2.3.1.180, 2.3.1.41), encoded by (smc01785 and (smc00574 or smc04273 or smc04275)) or smc00327.
- NADP + (R)-3-Hydroxydecanoyl-[acyl-carrier protein] ⇌ H+ + NADPH + 3-oxodecanoyl-acp in the cytosol. (3R)-3-Hydroxydecanoyl-[acyl-carrier-protein]:NADP+ oxidoreductase (EC 1.1.1.100, 2.3.1.85, 2.3.1.86), encoded by smc00572.
- HMA ⇌ H2O + (2E)-Tetradecenoyl-[acp] in the cytosol. (3R)-3-Hydroxypalmitoyl-[acyl-carrier-protein] hydro-lyase (EC 2.3.1.85, 2.3.1.86, 4.2.1.59), encoded by smc02092 or smc00328.
- H+ + NADH + (2E)-Tetradecenoyl-[acp] → NAD + Myristoyl-ACP in the cytosol. Tetradecanoyl-[acyl-carrier protein]:malonyl-CoA (EC 1.3.1.9, 2.3.1.86), encoded by smc00005 or smc00326.
- (R)-3-Hydroxyoctanoyl-[acyl-carrier protein] ⇌ H2O + (2E)-Octenoyl-[acp] in the cytosol. (3R)-3-Hydroxybutanoyl-[acyl-carrier-protein] hydro-lyase (EC 2.3.1.85, 2.3.1.86, 4.2.1.58), encoded by smc00328 or smc02092.
- H+ + NADH + (2E)-Octenoyl-[acp] → NAD + Octanoyl-ACP in the cytosol. Octanoyl-[acyl-carrier protein]:malonyl-CoA (EC 1.3.1.9, 2.3.1.86), encoded by smc00005 or smc00326.
- (R)-3-Hydroxybutanoyl-[acyl-carrier protein] ⇌ H2O + But-2-enoyl-[acyl-carrier protein] in the cytosol. (3R)-3-Hydroxybutanoyl-[acyl-carrier-protein] hydro-lyase (EC 4.2.1.58), encoded by smc02092 or smc00328.
- H+ + NADH + But-2-enoyl-[acyl-carrier protein] → NAD + Butyryl-ACP in the cytosol. Butyryl-[acyl-carrier protein]:malonyl-CoA (EC 1.3.1.9, 2.3.1.86), encoded by smc00005 or smc00326.
- (R)-3-Hydroxydecanoyl-[acyl-carrier protein] ⇌ H2O + (2E)-Decenoyl-[acp] in the cytosol. (3R)-3-Hydroxybutanoyl-[acyl-carrier-protein] hydro-lyase (EC 2.3.1.85, 2.3.1.86, 4.2.1.58), encoded by smc00328 or smc02092.
- H+ + NADH + (2E)-Decenoyl-[acp] → NAD + Decanoyl-ACP in the cytosol. Decanoyl-[acyl-carrier protein]:malonyl-CoA (EC 1.3.1.9, 2.3.1.86), encoded by smc00005 or smc00326.
- R-3-hydroxypalmitoyl-acyl-carrierprotein- ⇌ H2O + (2E)-Hexadecenoyl-[acp] in the cytosol. (3R)-3-Hydroxypalmitoyl-[acyl-carrier-protein] hydro-lyase (EC 2.3.1.85, 2.3.1.86, 4.2.1.61), encoded by smc00328 or smc02092.
- H+ + NADH + (2E)-Hexadecenoyl-[acp] → NAD + hexadecanoyl-acp in the cytosol. Hexadecanoyl-[acyl-carrier protein]:malonyl-CoA (EC 1.3.1.9, 2.3.1.86), encoded by smc00005 or smc00326.
- D-3-Hydroxydodecanoyl-[acp] ⇌ H2O + (2E)-Dodecenoyl-[acp] in the cytosol. (3R)-3-Hydroxybutanoyl-[acyl-carrier-protein] hydro-lyase (EC 2.3.1.85, 2.3.1.86, 4.2.1.58), encoded by smc02092 or smc00328.
- H+ + NADH + (2E)-Dodecenoyl-[acp] → NAD + Dodecanoyl-ACP in the cytosol. Dodecanoyl-[acyl-carrier protein]:malonyl-CoA (EC 1.3.1.9, 2.3.1.86), encoded by smc00005 or smc00326.

Subsystem: Fatty acid biosynthesis